# Cardiolipin Biosynthesis CL(18:1(9Z)/18:1(11Z)/22:5(7Z,10Z,13Z,16Z,19Z)/22:5(7Z,10Z,13Z,16Z,19Z)) (SMP0094499, PW095520)

Organism: Rattus norvegicus
Category: Metabolic

## Description
Cardiolipin (CL) is an important component of the inner mitochondrial membrane where it constitutes about 20% of the total lipid composition. It is essential for the optimal function of numerous enzymes that are involved in mitochondrial energy metabolism (Wikipedia). Cardiolipin biosynthesis occurs mainly in the mitochondria, but there also exists an alternative synthesis route for CDP-diacylglycerol that takes place in the endoplasmic reticulum. This second route may supplement this pathway. All membrane-localized enzymes are coloured dark green in the image. First, dihydroxyacetone phosphate (or glycerone phosphate) from glycolysis is used by the cytosolic enzyme glycerol-3-phosphate dehydrogenase [NAD(+)] to synthesize sn-glycerol 3-phosphate. Second, the mitochondrial outer membrane enzyme glycerol-3-phosphate acyltransferase esterifies an acyl-group to the sn-1 position of sn-glycerol 3-phosphate to form 1-acyl-sn-glycerol 3-phosphate (lysophosphatidic acid or LPA). Third, the enzyme 1-acyl-sn-glycerol-3-phosphate acyltransferase converts LPA into phosphatidic acid (PA or 1,2-diacyl-sn-glycerol 3-phosphate) by esterifying an acyl-group to the sn-2 position of the glycerol backbone. PA is then transferred to the inner mitochondrial membrane to continue cardiolipin synthesis. Fourth, magnesium-dependent phosphatidate cytidylyltransferase catalyzes the conversion of PA into CDP-diacylglycerol. Fifth, CDP-diacylglycerol--glycerol-3-phosphate 3-phosphatidyltransferase synthesizes phosphatidylglycerophosphate (PGP). Sixth, phosphatidylglycerophosphatase and protein-tyrosine phosphatase dephosphorylates PGP to form phosphatidylglycerol (PG). Last, cardiolipin synthase catalyzes the synthesis of cardiolipin by transferring a phosphatidyl group from a second CDP-diacylglycerol to PG. It requires a divalent metal cation cofactor.

## Steps
1. NADH + Dihydroxyacetone phosphate + Hydrogen Ion => NAD + Glycerol 3-phosphate; catalysed by Glycerol-3-phosphate dehydrogenase [NAD(+)], cytoplasmic (Gpd1l)
2. Oleoyl-CoA + Glycerol 3-phosphate => Coenzyme A + LPA(18:1(9Z)/0:0); catalysed by Glycerol-3-phosphate acyltransferase 2, mitochondrial (Gpat2)
3. LPA(18:1(9Z)/0:0) + cis-Vaccenoyl-CoA => Coenzyme A + PA(18:1(9Z)/18:1(11Z)); catalysed by 1-acylglycerol-3-phosphate O-acyltransferase 1
4. Transport: PA(18:1(9Z)/18:1(11Z)) [Mitochondrial Outer Membrane] => PA(18:1(9Z)/18:1(11Z)) [Mitochondrial Inner Membrane]
5. Cytidine triphosphate + PA(18:1(9Z)/18:1(11Z)) => CDP-DG(18:1(9Z)/18:1(11Z)) + Pyrophosphate; catalysed by Phosphatidate cytidylyltransferase (Cds2); EC 2.7.7.41
6. CDP-DG(18:1(9Z)/18:1(11Z)) + Glycerol 3-phosphate => Cytidine monophosphate + PGP(18:1(9Z)/18:1(11Z)); catalysed by CDP-diacylglycerol--glycerol-3-phosphate 3-phosphatidyltransferase (Pgs1); EC 2.7.8.5
7. Water + PGP(18:1(9Z)/18:1(11Z)) => PG(18:1(9Z)/18:1(11Z)) + Phosphate; catalysed by Phosphatidylglycerophosphatase and protein-tyrosine phosphatase 1 (Ptpmt1)
8. PG(18:1(9Z)/18:1(11Z)) + CDP-DG(22:5(7Z,10Z,13Z,16Z,19Z)/22:5(7Z,10Z,13Z,16Z,19Z)) => Cytidine monophosphate + CL(18:1(9Z)/18:1(11Z)/22:5(7Z,10Z,13Z,16Z,19Z)/22:5(7Z,10Z,13Z,16Z,19Z)); catalysed by Cardiolipin synthase (CMP-forming) (Crls1)

## Linked pathways
Glycolysis via Dihydroxyacetone phosphate

## Proteins
Phosphatidate cytidylyltransferase (Cds2, G3V8W2); Phosphatidylglycerophosphatase and protein-tyrosine phosphatase 1 (Ptpmt1, G3V7B6); CDP-diacylglycerol--glycerol-3-phosphate 3-phosphatidyltransferase (Pgs1, D4A5W8); Cardiolipin synthase (CMP-forming) (Crls1, Q5U2V5); Glycerol-3-phosphate dehydrogenase [NAD(+)] (Gpd1l, D3ZAP9); Glycerol-3-phosphate acyltransferase 2, mitochondrial (Gpat2, D3ZI76); 1-acylglycerol-3-phosphate O-acyltransferase 1

## Metabolites
CDP-DG(18:1(9Z)/18:1(11Z)); CDP-DG(22:5(7Z,10Z,13Z,16Z,19Z)/22:5(7Z,10Z,13Z,16Z,19Z)); CL(18:1(9Z)/18:1(11Z)/22:5(7Z,10Z,13Z,16Z,19Z)/22:5(7Z,10Z,13Z,16Z,19Z)); Coenzyme A; Cytidine monophosphate; Cytidine triphosphate; Dihydroxyacetone phosphate; Glycerol 3-phosphate; Hydrogen Ion; LPA(18:1(9Z)/0:0); NAD; NADH; Oleoyl-CoA; PA(18:1(9Z)/18:1(11Z)); PG(18:1(9Z)/18:1(11Z)); PGP(18:1(9Z)/18:1(11Z)); Phosphate; Pyrophosphate; Water; cis-Vaccenoyl-CoA